Path2Models BMID000000141860: D-Glutamine and D-glutamate metabolism
Organism: Acidovorax avenae (strain ATCC 19860 / DSM 7227 / JCM 20985 / NCPPB 1011)
7 reactions and 9 genes.
The model assigns no subsystems; reactions are grouped by the KEGG pathway of their KEGG reaction, so a group may be only a fragment of its pathway. Arrows are two-way because the pipeline did not curate directions.

reaction | equation | compartment | EC | gene rule | PMID
L-Glutamine amidohydrolase | H2O + L-glutamine zwitterion <=> NH4(+) + L-glutamate | intracellular | 1.4.1.13, 1.4.7.1, 3.5.1.2, 3.5.1.38, 4.3.3.6, 6.3.5.4, 6.3.5.5 | ACAV_RS20100 [Acav_4052] or glnA [Acav_1481] | -
L-glutamate:NAD+ oxidoreductase (deaminating) | H2O + NAD(+) + L-glutamate <=> H(+) + NADH(2-) + NH4(+) + 2-oxoglutarate | intracellular | 1.4.1.2, 1.4.1.3, 1.4.1.4 | ACAV_RS01095 [Acav_0224] or ACAV_RS04585 [Acav_0939] or ACAV_RS04780 [Acav_0979] or ACAV_RS04785 [Acav_0980] | -
L-Glutamate:NADP+ oxidoreductase (deaminating) | H2O + NADP(+) + L-glutamate <=> H(+) + NH4(+) + 2-oxoglutarate + NADPH | intracellular | 1.4.1.13, 1.4.1.2, 1.4.1.3, 1.4.1.4 | ACAV_RS01095 [Acav_0224] or ACAV_RS04585 [Acav_0939] or ACAV_RS04780 [Acav_0979] or ACAV_RS04785 [Acav_0980] | -
D-Glutamine amidohydrolase | NH4(+) + D-glutamate <=> D-glutamine + H2O | intracellular | 3.5.1.2, 3.5.1.35, 3.5.1.38 | ACAV_RS20100 [Acav_4052] | -
glutamate racemase | L-glutamate <=> D-glutamate | intracellular | 5.1.1.3 | murI [Acav_1527] | -
UDP-N-acetylmuramoyl-L-alanine:D-glutamate ligase(ADP-forming) | H(+) + ADP + phosphate + UDP-N-acetylmuramoyl-L-alanyl-D-glutamate(4-) <=> UDP-N-acetylmuramoyl-L-alaninate(3-) + ATP + D-glutamate | intracellular | 6.3.2.9 | murD [Acav_0750] | -
UDP-N-acetylmuramate:L-alanine ligase (ADP-forming) | H(+) + UDP-N-acetylmuramoyl-L-alaninate(3-) + ADP + phosphate <=> ATP + L-alanine zwitterion + UDP-N-acetyl-alpha-D-muramate | intracellular | 6.3.2.8 | murC [Acav_0753] | -

Genes: ACAV_RS01095, ACAV_RS04585, ACAV_RS04780, ACAV_RS04785, ACAV_RS20100, glnA, murC, murD, murI